One subsystem of 1655.52 (emmamglass/Bacterial_Pathogens_GENRE_Database), a genome-scale metabolic model of Actinomyces naeslundii: 3 reactions and 4 genes.
The model file names no subsystems; reactions are grouped by the subsystem or pathway that their identifiers have in BiGG, VMH, KEGG or MetaCyc, so a group may be only a fragment of its pathway.
Gene identifiers with a prefix, such as ane:AN27039_2755, appear to be sequence matches in KEGG and can belong to other species.

reaction | equation | compartment | EC | gene rule | PMID
GALU | UTP + Glucose-1-phosphate ⇌ PPi + UDP-glucose | cytosol | 2.7.7.9 | ane:AN27039_2755 or aos:AXE84_11345 | -
D-Altronate:NAD+ 3-oxidoreductase | D-Altronate + NAD ⇌ D-Tagaturonate + NADH + H+ | cytosol | 1.1.1.58 | sbu:SpiBuddy_3010 | -
Atp:L-Xylulose 1-Phosphotransferase | L-Lyxulose + ATP ⇌ L-Xylulose 1-phosphate + ADP + H+ | cytosol | 2.7.1.5 | ane:AN27039_3050 | -

Genes: ane:AN27039_2755, aos:AXE84_11345, sbu:SpiBuddy_3010, ane:AN27039_3050

Subsystem: Pentose and glucuronate interconversions